1262778.0 (lanl/friendlyNets): Folate biosynthesis
Organism: Clostridium sp. CAG:169
3 reactions and 2 genes.
The model file names no subsystems; reactions are grouped by the subsystem or pathway that their identifiers have in BiGG, VMH, KEGG or MetaCyc, so a group may be only a fragment of its pathway.

1. 2-Amino-4-hydroxy-6-(erythro-1,2,3-trihydroxypropyl) dihydropteridine triphosphate phosphohydrolase (alkaline optimum), EC 3.1.3.1
   7,8-Dihydroneopterin 3'-triphosphate + 3 H2O => Dihydroneopterin + 3 Phosphate + 3 H+  (cytosol)
   Genes: CDA61898.1

2. 7,8-dihydropteroate:L-glutamate ligase (ADP-forming), EC 6.3.2.12, 6.3.2.17
   Dihydropteroate + ATP + L-Glutamate => Dihydrofolate + ADP + Phosphate + H+  (cytosol)
   Genes: CDA62103.1 and CDA62103.1

3. Tetrahydrofolate:L-glutamate gamma-ligase (ADP-forming), EC 6.3.2.17
   ATP + L-Glutamate + Tetrahydrofolate => THF-L-glutamate + ADP + Phosphate + H+  (cytosol)
   Genes: CDA62103.1

Genes: CDA61898.1, CDA62103.1